GCF_009874135.1 (pascalaldo/bigg_models_data): Amino Acid Metabolism
Organism: an organism or community that the file does not name
27 reactions and 6 genes.
The model file names no subsystems; reactions are grouped by the subsystem or pathway that their identifiers have in BiGG, VMH, KEGG or MetaCyc, so a group may be only a fragment of its pathway.

- Gly asn L + H2O ⇌ L-Asparagine + Glycine in the cytosol. Aminopeptidase, encoded by CLOINNGCF_009874135_06840.
- Gly asp L + H2O ⇌ L-Aspartate + Glycine in the cytosol. Aminopeptidase, encoded by CLOINNGCF_009874135_06840.
- Ala L asp L + H2O ⇌ L-Alanine + L-Aspartate in the cytosol. Aminopeptidase, encoded by CLOINNGCF_009874135_06840.
- L-Alanine + H2O + NAD+ → H+ + NADH + Ammonium + Pyruvate in the cytosol. L-alanine dehydrogenase (EC 1.4.1.1), encoded by CLOINNGCF_009874135_06105.
- Ala-Gln + H2O ⇌ L-Alanine + L-Glutamine in the cytosol. Aminopeptidase, encoded by CLOINNGCF_009874135_06840.
- H2O + H+ + Met L ala L C8H16N2O3S ⇌ L-Alanine + L-Methionine in the cytosol. Aminopeptidase, encoded by CLOINNGCF_009874135_06840.
- Ala-L-Thr-L + H2O ⇌ L-Alanine + L-Threonine in the cytosol. Aminopeptidase, encoded by CLOINNGCF_009874135_06840.
- L-alanylglycine + H2O ⇌ L-Alanine + Glycine in the cytosol. Aminopeptidase, encoded by CLOINNGCF_009874135_06840.
- Ala L glu L + H2O ⇌ L-Alanine + L-Glutamate in the cytosol. Aminopeptidase, encoded by CLOINNGCF_009874135_06840.
- Ala-Leu + H2O ⇌ L-Alanine + L-Leucine in the cytosol. Aminopeptidase, encoded by CLOINNGCF_009874135_06840.
- Ala-His + H2O ⇌ L-Alanine + L-Histidine in the cytosol. Aminopeptidase, encoded by CLOINNGCF_009874135_06840.
- Gly-Leu + H2O ⇌ Glycine + L-Leucine + H+ in the cytosol. Gly-Leu aminopeptidase, encoded by CLOINNGCF_009874135_06840.
- Gly-Gln + H2O ⇌ L-Glutamine + Glycine in the cytosol. Aminopeptidase, encoded by CLOINNGCF_009874135_06840.
- 2 ATP + L-Glutamine + H2O + Bicarbonate → 2 ADP + Carbamoyl phosphate + L-Glutamate + 2 H+ + Phosphate in the cytosol. Carbamoyl-phosphate synthase (glutamine-hydrolysing), encoded by CLOINNGCF_009874135_22015 and CLOINNGCF_009874135_22050.
- Gly glu L + H2O ⇌ L-Glutamate + Glycine in the cytosol. Aminopeptidase, encoded by CLOINNGCF_009874135_06840.
- N2-Acetyl-L-ornithine + L-Glutamate ⇌ N-Acetyl-L-glutamate + Ornithine in the cytosol. Ornithine transacetylase (EC 2.3.1.35), encoded by CLOINNGCF_009874135_21690.
- Gly-Met + H2O ⇌ Glycine + L-Methionine in the cytosol. Aminopeptidase, encoded by CLOINNGCF_009874135_06840.
- Gly-Cys + H2O ⇌ L-Cysteine + Glycine + H+ in the cytosol. Gly-Cys aminopeptidase, encoded by CLOINNGCF_009874135_06840.
- Gly-Phe + H2O ⇌ Glycine + L-Phenylalanine + H+ in the cytosol. Gly-Phe aminopeptidase, encoded by CLOINNGCF_009874135_06840.
- Gly-Tyr + H2O ⇌ Glycine + L-Tyrosine + H+ in the cytosol. Gly-Try aminopeptidase, encoded by CLOINNGCF_009874135_06840.
- H2O + L-Threonine O-3-phosphate ⇌ Phosphate + L-Threonine in the cytosol. Phospho-threonine phosphatase, encoded by CLOINNGCF_009874135_12195.
- Gly pro L C7H12N2O3 + H2O → Glycine + H+ + L-Proline in the cytosol. Aminopeptidase, encoded by CLOINNGCF_009874135_06840.
- H2O + Proline-histidine-glutamine tripeptide → L-Glutamate + L-Histidine + L-Proline in the cytosol. Aminopeptidase, encoded by CLOINNGCF_009874135_06840.
- H2O + Lysine-glutamine-glycine tripeptide → L-Glutamate + Glycine + L-Lysine in the cytosol. Aminopeptidase, encoded by CLOINNGCF_009874135_06840.
- Glycine-glycine-glutamine tripeptide + H2O → L-Glutamine + 2 Glycine in the cytosol. Aminopeptidase, encoded by CLOINNGCF_009874135_06840.
- H2O + Serine-glutamine-glycine tripeptide → L-Glutamate + Glycine + L-Serine in the cytosol. Aminopeptidase, encoded by CLOINNGCF_009874135_06840.
- ATP + Shikimate → ADP + Shikimate 5-phosphate + H+ in the cytosol. Shikimate kinase, no gene assigned.

Genes: CLOINNGCF_009874135_06105, CLOINNGCF_009874135_06840, CLOINNGCF_009874135_22015, CLOINNGCF_009874135_22050, CLOINNGCF_009874135_21690, CLOINNGCF_009874135_12195